Lactobacillus rossiae DSM 15814 (Tjmoutinho/Lactobacillus): Peptidoglycan biosynthesis
Organism: Furfurilactobacillus rossiae DSM 15814
7 reactions and 5 genes.
The model file names no subsystems; reactions are grouped by the subsystem or pathway that their identifiers have in BiGG, VMH, KEGG or MetaCyc, so a group may be only a fragment of its pathway.

- ATP + L-Lysine + UDP-N-acetylmuramoyl-L-alanyl-D-glutamate ⇌ ADP + Phosphate + H+ + UDP-N-acetylmuramoyl-L-alanyl-D-glutamyl-L-lysine in the cytosol. UDP-N-acetylmuramoyl-L-alanyl-D-glutamate:L-lysine gamma-ligase (ADP-forming) (EC 6.3.2.7), encoded by 1114972_._3_._peg_._306.
- H2O + Bactoprenyl diphosphate → Phosphate + 2 H+ + Undecaprenylphosphate in the cytosol. Undecaprenyl-diphosphate phosphohydrolase (EC 3.6.1.27), encoded by 1114972_._3_._peg_._2107.
- Undecaprenylphosphate + UDPMurAc(oyl-L-Ala-D-gamma-Glu-L-Lys-D-Ala-D-Ala) ⇌ UMP + MurAc(oyl-L-Ala-D-gamma-Glu-L-Lys-D-Ala-D-Ala)-diphospho- undecaprenol in the cytosol. UDPMurAc(oyl-L-Ala-D-gamma-Glu-L-Lys-D-Ala-D-Ala):undecaprenyl-phosphate phospho-N-acetylmuramoyl-pentapeptide-transferase (EC 2.7.8.13), encoded by 1114972_._3_._peg_._1746.
- Undecaprenylphosphate + UDP-N-acetylmuramoyl-L-alanyl-D-glutamyl-6-carboxy-L-lysyl-D-alanyl- D-alanine ⇌ UMP + Undecaprenyl-diphospho-N-acetylmuramoyl-L-alanyl-D-glutamyl-meso-2-6-diaminopimeloyl-D-alanyl-D-alanine in the cytosol. UDP-N-acetylmuramoyl-L-alanyl-gamma-D-glutamyl-meso-2,6-diaminopimeloyl-D-alanyl-D-alanine:undecaprenyl-phosphate phospho-N-acetylmuramoyl-pentapeptide-transferase (EC 2.7.8.13), encoded by 1114972_._3_._peg_._1746.
- UDP-N-acetylglucosamine + Undecaprenyl-diphospho-N-acetylmuramoyl-L-alanyl-D-glutamyl-meso-2-6-diaminopimeloyl-D-alanyl-D-alanine ⇌ UDP + Undecaprenyl-diphospho-N-acetylmuramoyl--N-acetylglucosamine-L-ala-D-glu-meso-2-6-diaminopimeloyl-D-ala-D-ala in the cytosol. UDP-N-acetyl-D-glucosamine:undecaprenyl-diphospho-N-acetylmuramoyl-L-alanyl-gamma-D-glutamyl-meso-2,6-diaminopimeloyl-D-alanyl-D-alanine 4-beta-N-acetylglucosaminlytransferase (EC 2.4.1.227), encoded by 1114972_._3_._peg_._1748.
- UDP-N-acetylglucosamine + MurAc(oyl-L-Ala-D-gamma-Glu-L-Lys-D-Ala-D-Ala)-diphospho- undecaprenol ⇌ UDP + Undecaprenyl-diphospho-N-acetylmuramoyl-(N-acetylglucosamine)-L-alanyl-gamma-D-glutamyl-L-lysyl-D-alanyl-D-alanine in the cytosol. UDP-N-acetyl-D-glucosamine:N-acetyl-alpha-D-muramyl(oyl-L-Ala-gamma-D-Glu-L-Lys-D-Ala-D-Ala)-diphosphoundecaprenol 4-beta-N-acetylglucosaminlytransferase (EC 2.4.1.227), encoded by 1114972_._3_._peg_._1748.
- ATP + NH3 + Undecaprenyl-diphospho-N-acetylmuramoyl-(N-acetylglucosamine)-L-alanyl-gamma-D-glutamyl-L-lysyl-D-alanyl-D-alanine → ADP + Phosphate + H+ + Undecaprenyl-diphospho-N-acetylmuramoyl-(N-acetylglucosamine)-L-alanyl-D-isoglutaminyl-L-lysyl-D-alanyl-D-alanine in the cytosol. Undecaprenyl-diphospho-N-acetylmuramoyl-(N-acetylglucosamine)-L-alanyl-gamma-D-glutamyl-L-lysyl-D-alanyl-D-alanine:ammonia ligase (ADP-forming) (EC 6.3.5.-), encoded by 1114972_._3_._peg_._314.

Genes: 1114972_._3_._peg_._1748, 1114972_._3_._peg_._1746, 1114972_._3_._peg_._306, 1114972_._3_._peg_._314, 1114972_._3_._peg_._2107